Organism: Bos taurus
Category: Metabolite Pathway / Metabolic
Propagated by homology from SMP0018348

## Summary
A triglyceride (TG, triacylglycerol, TAG, or triacylglyceride) is an ester derived from glycerol and three fatty acids. Triglycerides are the main constituents of body fat in humans and other animals, as well as vegetable fat. They are also present in the blood to enable the bidirectional transference of adipose fat and blood glucose from the liver, and are a major component of human skin oils. (Wikipedia) De novo biosynthesis of triglycerides is also known as the phosphatidic acid pathway, and it is mainly associated with the liver and adipose tissue. All membrane-localized enzymes are coloured dark green in the image. First, dihydroxyacetone phosphate (or glycerone phosphate) from glycolysis is used by the cytosolic enzyme glycerol-3-phosphate dehydrogenase [NAD(+)] to synthesize sn-glycerol 3-phosphate. Second, the mitochondrial outer membrane enzyme glycerol-3-phosphate acyltransferase esterifies an acyl-group to the sn-1 position of sn-glycerol 3-phosphate to form 1-acyl-sn-glycerol 3-phosphate (lysophosphatidic acid or LPA). The next three steps are localized to the endoplasmic reticulum membrane. The enzyme 1-acyl-sn-glycerol-3-phosphate acyltransferase converts LPA into phosphatidic acid (1,2-diacyl-sn-glycerol 3-phosphate) by esterifying an acyl-group to the sn-2 position of the glycerol backbone. Next, magnesium-dependent phosphatidate phosphatase catalyzes the conversion of phosphatidic acid into diacylglycerol. Last, the enzyme diacylglycerol O-acyltransferase synthesizes triacylglycerol from diacylglycerol and a fatty acyl-CoA.

## Reactions among these elements
1. Dihydroxyacetone phosphate + NADH => Glycerol 3-phosphate + NAD; enzyme: Glycerol-3-phosphate dehydrogenase [NAD(+)], cytoplasmic (GPD1)
2. Stearoyl-CoA + Glycerol 3-phosphate => Coenzyme A + LysoPA(18:0/0:0); enzyme: Glycerol-3-phosphate acyltransferase (GNPAT), glycerol-3-phosphate acyltransferase
3. LysoPA(18:0/0:0) + Docosanoyl-CoA => Coenzyme A + PA(18:0/22:0); enzyme: 1-Acyl-sn-glycerol-3-phosphate acyltransferase (AGPAT1)
4. PA(18:0/22:0) + Water => DG(18:0/22:0/0:0) + Phosphate; enzyme: Phosphatidate phosphatase
5. DG(18:0/22:0/0:0) + Eicosanoyl-CoA => TG(18:0/22:0/20:0) + Coenzyme A; enzyme: Diacylglycerol O-acyltransferase

## Proteins
Glycerol-3-phosphate dehydrogenase [NAD(+)], cytoplasmic (GPD1, Q5EA88)

## Metabolites
Coenzyme A; DG(18:0/22:0/0:0); Dihydroxyacetone phosphate; Docosanoyl-CoA; Eicosanoyl-CoA; Glycerol 3-phosphate; Hydrogen Ion; LysoPA(18:0/0:0); NAD; NADH; PA(18:0/22:0); Phosphate; Stearoyl-CoA; TG(18:0/22:0/20:0); Water

## References
PMID 16305752, PMID 16276094, PMID 11860120, PMID 19393038, PMID 11827942, PMID 12077321

Pathway: De Novo Triacylglycerol Biosynthesis TG(18:0/22:0/20:0) (SMP0152237)